Peptide metabolism in Helicobacter pylori Sat464
Subsystem of AGORA2 Helicobacter pylori Sat464, a genome-scale metabolic model of Helicobacter pylori Sat464, version 2.01. It holds 18 reactions and 3 genes.
Reactions are grouped by the subsystem they have in other AGORA2 strains.

- L-alanyl-L-aspartate + H2O <-> L-alanine + L-aspartate in the cytoplasm. Hydrolysis of L-alanyl-L-aspartate (EC 3.4.11.23), encoded by HPSAT_RS06125 or HPSAT_RS03845 or HPSAT_RS02015.
- L-alanyl-L-glutamine + H2O <-> L-alanine + L-glutamine in the cytoplasm. Hydrolysis of L-alanyl-L-glutamine (EC 3.4.11.23), encoded by HPSAT_RS06125 or HPSAT_RS03845 or HPSAT_RS02015.
- L-alanyl-L-glutamate + H2O <-> L-alanine + L-glutamate in the cytoplasm. Hydrolysis of L-alanyl-L-glutamate (EC 3.4.11.23), encoded by HPSAT_RS06125 or HPSAT_RS03845 or HPSAT_RS02015.
- L-alanylglycine + H2O <-> L-alanine + Glycine in the cytoplasm. Hydrolysis of L-alanylglycine (EC 3.4.11.23), encoded by HPSAT_RS06125 or HPSAT_RS03845 or HPSAT_RS02015.
- L-alanyl-L-histidine + H2O <-> L-alanine + L-histidine in the cytoplasm. Hydrolysis of L-alanyl-L-histidine (EC 3.4.11.23), encoded by HPSAT_RS06125 or HPSAT_RS03845 or HPSAT_RS02015.
- L-alanyl-L-leucine + H2O <-> L-alanine + L-leucine in the cytoplasm. Hydrolysis of L-alanyl-L-leucine (EC 3.4.11.23), encoded by HPSAT_RS06125 or HPSAT_RS03845 or HPSAT_RS02015.
- L-alanyl-L-threonine + H2O <-> L-alanine + L-threonine in the cytoplasm. Hydrolysis of L-alanyl-L-threonine (EC 3.4.11.23), encoded by HPSAT_RS06125 or HPSAT_RS03845 or HPSAT_RS02015.
- H2O + L-methionyl-L-alanine <-> L-alanine + L-methionine in the cytoplasm. Hydrolysis of L-methionyl-L-alanine (EC 3.4.11.23), encoded by HPSAT_RS06125 or HPSAT_RS03845 or HPSAT_RS02015.
- Glycyl-L-methionine + H2O <-> Glycine + L-methionine in the cytoplasm. Hydrolysis of Glycyl-L-methionine (EC 3.4.11.23), encoded by HPSAT_RS06125 or HPSAT_RS03845 or HPSAT_RS02015.
- Glycyl-L-asparagine + H2O <-> L-asparagine + Glycine in the cytoplasm. Hydrolysis of Glycyl-L-asparagine (EC 3.4.11.23), encoded by HPSAT_RS06125 or HPSAT_RS03845 or HPSAT_RS02015.
- Glycyl-L-aspartate + H2O <-> L-aspartate + Glycine in the cytoplasm. Hydrolysis of Glycyl-L-aspartate (EC 3.4.11.23), encoded by HPSAT_RS06125 or HPSAT_RS03845 or HPSAT_RS02015.
- Glycyl-L-glutamine + H2O <-> L-glutamine + Glycine in the cytoplasm. Hydrolysis of Glycyl-L-glutamine (EC 3.4.11.23), encoded by HPSAT_RS06125 or HPSAT_RS03845 or HPSAT_RS02015.
- Glycyl-L-glutamate + H2O <-> L-glutamate + Glycine in the cytoplasm. Hydrolysis of Glycyl-L-glutamate (EC 3.4.11.23), encoded by HPSAT_RS06125 or HPSAT_RS03845 or HPSAT_RS02015.
- Glycylleucine + H2O <-> Glycine + L-leucine in the cytoplasm. Hydrolysis of Glycylleucine (EC 3.4.11.2), encoded by HPSAT_RS06125 or HPSAT_RS03845 or HPSAT_RS02015.
- Glycylphenylalanine + H2O <-> Glycine + L-phenylalanine in the cytoplasm. Hydrolysis of Glycylphenylalanine (EC 3.4.11.2), encoded by HPSAT_RS06125 or HPSAT_RS03845 or HPSAT_RS02015.
- Glycylproline + H2O <-> Glycine + L-proline in the cytoplasm. Hydrolysis of Prolylglycine (EC 3.4.13.18), encoded by HPSAT_RS06125 or HPSAT_RS03845 or HPSAT_RS02015.
- Glycyl-L-tyrosine + H2O <-> Glycine + L-tyrosine in the cytoplasm. Hydrolysis of Glycyl-L-tyrosine (EC 3.4.11.23), encoded by HPSAT_RS06125 or HPSAT_RS03845 or HPSAT_RS02015.
- Gly-Cys + H2O -> L-cysteine + Glycine in the cytoplasm. Gly-Cys aminopeptidase, encoded by HPSAT_RS06125 or HPSAT_RS03845 or HPSAT_RS02015.

Genes: HPSAT_RS06125, HPSAT_RS03845, HPSAT_RS02015